halo_metacycmodel_60 (Halo-GEM): L-ornithine biosynthesis I
Organism: an organism that the file does not name
4 reactions and 6 genes.

1. acetylornithine aminotransferase;acetylornithine transaminase;N-acetylornithine aminotransferase (ACETYLORNTRANSAM-RXN), EC 2.6.1.11
   2-oxoglutarate + N-acetyl-L-ornithine <-> N-acetyl-L-glutamate 5-semialdehyde + L-glutamate  (system)
   Genes: g0851 or g1461 or g1605

2. acetylglutamate synthase;N-acetylglutamate synthase;L-glutamate N-acetyltransferase (N-ACETYLTRANSFER-RXN), EC 2.3.1.1
   acetyl-CoA + L-glutamate <-> N-acetyl-L-glutamate + CoA + H+  (system)
   Genes: g2730

3. acetylglutamate kinase (ACETYLGLUTKIN-RXN), EC 2.7.2.8
   N-acetyl-L-glutamate + ATP <-> ADP + N-acetylglutamyl-phosphate  (system)
   Genes: g2439

4. N-acetylornithinase;acetylornithine deacetylase (ACETYLORNDEACET-RXN), EC 3.5.1.16
   N-acetyl-L-ornithine + H2O <-> acetate + L-ornithine  (system)
   Genes: g2194

Genes: g0851, g1461, g1605, g2194, g2439, g2730